Lactobacillus sp. HMSC17G08 (Tjmoutinho/Lactobacillus): Fructose and mannose metabolism
Organism: Lactobacillus sp. HMSC17G08
10 reactions and 19 genes.
The model file names no subsystems; reactions are grouped by the subsystem or pathway that their identifiers have in BiGG, VMH, KEGG or MetaCyc, so a group may be only a fragment of its pathway.

1. rxn02313, EC 1.1.1.-
   NADPH + H+ + L-Sorbose 1P <=> NADP + Sorbitol 6-phosphate  (cytosol)
   Genes: 1581051_._3_._peg_._273

2. D-sorbitol-6-phosphate:NAD 2-oxidoreductase, EC 1.1.1.140
   NAD + Sorbitol 6-phosphate <=> NADH + H+ + D-fructose-6-phosphate  (cytosol)
   Genes: 1581051_._3_._peg_._344 or 1581051_._3_._peg_._344

3. ATP:6-deoxy-L-galactose 1-phosphotransferase, EC 2.7.1.52
   ATP + L-Fucose <=> ADP + H+ + L-Fucose 1-phosphate  (cytosol)
   Genes: 1581051_._3_._peg_._1868

4. ATP:D-fructose 1-phosphotransferase, EC 2.7.1.3
   ATP + D-Fructose <=> ADP + H+ + D-fructose-1-phosphate  (cytosol)
   Genes: 1581051_._3_._peg_._880

5. ATP:D-fructose-1-phosphate 6-phosphotransferase, EC 2.7.1.56
   ATP + D-fructose-1-phosphate <=> ADP + H+ + D-fructose-1,6-bisphosphate  (cytosol)
   Genes: ((1581051_._3_._peg_._1536 or 1581051_._3_._peg_._2358 or 1581051_._3_._peg_._345) and 1581051_._3_._peg_._1868) or 1581051_._3_._peg_._2344

6. D-Fructose 1-phosphate D-glyceraldehyde-3-phosphate-lyase, EC 4.1.2.13
   D-fructose-1-phosphate <=> Glycerone-phosphate + D-Glyceraldehyde  (cytosol)
   Genes: 1581051_._3_._peg_._116 or 1581051_._3_._peg_._235 or 1581051_._3_._peg_._266 or 1581051_._3_._peg_._490

7. L-Rhamnulose-1-phosphate lactaldehyde-lyase, EC 4.1.2.19
   L-Rhamnulose 1-phosphate <=> Glycerone-phosphate + L-Lactaldehyde  (cytosol)
   Genes: (1581051_._3_._peg_._1498 or 1581051_._3_._peg_._865) or 1581051_._3_._peg_._109

8. L-Rhamnose ketol-isomerase, EC 5.3.1.14
   L-Rhamnose <=> L-Rhamnulose  (cytosol)
   Genes: 1581051_._3_._peg_._1499 or 1581051_._3_._peg_._1499

9. ATP:L-rhamnulose 1-phosphotransferase, EC 2.7.1.5
   ATP + L-Rhamnulose <=> ADP + H+ + L-Rhamnulose 1-phosphate  (cytosol)
   Genes: 1581051_._3_._peg_._1501 or 1581051_._3_._peg_._280

10. D-Mannose 6-phosphate 1,6-phosphomutase, EC 5.4.2.8
   D-mannose-6-phosphate <=> D-Mannose1-phosphate  (cytosol)
   Genes: 1581051_._3_._peg_._2065

Genes: 1581051_._3_._peg_._1536, 1581051_._3_._peg_._2358, 1581051_._3_._peg_._345, 1581051_._3_._peg_._1868, 1581051_._3_._peg_._2344, 1581051_._3_._peg_._1501, 1581051_._3_._peg_._280, 1581051_._3_._peg_._344, 1581051_._3_._peg_._273, 1581051_._3_._peg_._880, 1581051_._3_._peg_._116, 1581051_._3_._peg_._235, 1581051_._3_._peg_._266, 1581051_._3_._peg_._490, 1581051_._3_._peg_._1499, 1581051_._3_._peg_._1498, 1581051_._3_._peg_._865, 1581051_._3_._peg_._109, 1581051_._3_._peg_._2065